azospira_genomic (mishakula-group/community_sampling): formate to nitrite electron transfer
Organism: an organism or community that the file does not name
4 reactions and 2 genes.
The model file names no subsystems; reactions are grouped by the subsystem or pathway that their identifiers have in BiGG, VMH, KEGG or MetaCyc, so a group may be only a fragment of its pathway.

- 2 Cytochrome c3+0 [oryzae_c] + QH20 [oryzae_c] + 0.01 oryzae_rxn06106_oryzae_c0_oryzae_c upper bound [fraction_reaction] => 2 H+0 [oryzae_c] + 2 Cytochrome c2+0 [oryzae_c] + Q0 [oryzae_c]. Ubiquinol:ferricytochrome-c oxidoreductase (EC 7.1.1.8, 1.10.2.2), encoded by oryzae_NC_016616_1_1909810_1910310 or oryzae_NC_016616_1_1910383_1911612.
- H+0 [oryzae_c] + 2 Cytochrome c3+0 [oryzae_c] + mql70 [oryzae_c] + 0.01 oryzae_rxn10044_c0 upper bound [fraction_reaction] <=> 2 Cytochrome c2+0 [oryzae_c] + 3 H+0 [oryzae_e] + Menaquinone 70 [oryzae_c] + 0.01 oryzae_rxn10044_c0 lower bound [fraction_reaction]. cytochrome-c reductase (menaquinol 7: 3 protons) (EC 7.1.1.8, 1.10.2.2), encoded by oryzae_NC_016616_1_1909810_1910310 or oryzae_NC_016616_1_1910383_1911612.
- 2 Cytochrome c3+0 [oryzae_e] + Ubiquinol-80 [oryzae_e] + 0.01 oryzae_rxn12750_c0 upper bound [fraction_reaction] => 2 H+0 [oryzae_c] + 2 Cytochrome c2+0 [oryzae_e] + Ubiquinone-80 [oryzae_e]. ubiquinol---cytochrome-c reductase (EC 7.1.1.8, 1.10.2.2), encoded by oryzae_NC_016616_1_1909810_1910310 or oryzae_NC_016616_1_1910383_1911612.
- 2 Cytochrome c3+0 [oryzae_c] + Ubiquinol-80 [oryzae_c] + 0.01 oryzae_CYOO2pp upper bound [fraction_reaction] => 2 Cytochrome c2+0 [oryzae_c] + 2 H+0 [oryzae_e] + Ubiquinone-80 [oryzae_c]. cytochrome-c reductase (ubiquinol8: 4 protons translocated) (EC 7.1.1.8, 1.10.2.2), encoded by oryzae_NC_016616_1_1909810_1910310 or oryzae_NC_016616_1_1910383_1911612.